A KEGG organism pathway
Organism: Escherichia coli O55:H7 RM12579 (EPEC) (Prokaryotes > Bacteria > Enterobacteria > Escherichia)
Derived from the reference map by orthology, which does not show that the pathway is active here.

Reaction sequence 1 (genes listed for only part of it):
Step 1: GTP => Formamidopyrimidine nucleoside triphosphate. GTP + H2O <=> Formamidopyrimidine nucleoside triphosphate (R00428, EC 3.5.4.16). Catalysed by GTP cyclohydrolase IA: folE (ECO55CA74_13330).
Step 2: Formamidopyrimidine nucleoside triphosphate => 2,5-Diaminopyrimidine nucleoside triphosphate. Formamidopyrimidine nucleoside triphosphate + H2O <=> 2,5-Diaminopyrimidine nucleoside triphosphate + Formate (R05046, EC 3.5.4.16). Catalysed by GTP cyclohydrolase IA: folE.
Step 3: 2,5-Diaminopyrimidine nucleoside triphosphate <=> 2,5-Diamino-6-(5'-triphosphoryl-3',4'-trihydroxy-2'-oxopentyl)-amino-4-oxopyrimidine (R05048, EC 3.5.4.16). Catalysed by GTP cyclohydrolase IA: folE.
Step 4: 2,5-Diamino-6-(5'-triphosphoryl-3',4'-trihydroxy-2'-oxopentyl)-amino-4-oxopyrimidine => 7,8-Dihydroneopterin 3'-triphosphate. 7,8-Dihydroneopterin 3'-triphosphate + H2O <=> 2,5-Diamino-6-(5'-triphosphoryl-3',4'-trihydroxy-2'-oxopentyl)-amino-4-oxopyrimidine (R04639, EC 3.5.4.16). Catalysed by GTP cyclohydrolase IA: folE.
Step 5: 7,8-Dihydroneopterin 3'-triphosphate => Dihydroneopterin phosphate. 7,8-Dihydroneopterin 3'-triphosphate + H2O <=> Dihydroneopterin phosphate + Diphosphate (R04638, EC 3.6.1.67). Catalysed by dihydroneopterin triphosphate diphosphatase: nudB (ECO55CA74_11155).
Step 6: Dihydroneopterin phosphate => 7,8-Dihydroneopterin. Reaction R04621. No gene is listed for this step.
  Alternative to steps 5-6: 7,8-Dihydroneopterin 3'-triphosphate => 7,8-Dihydroneopterin. 7,8-Dihydroneopterin 3'-triphosphate + 3 H2O <=> 7,8-Dihydroneopterin + 3 Orthophosphate (R04620, EC 3.1.3.1). Catalysed by alkaline phosphatase: ECO55CA74_02370.
Step 7: 7,8-Dihydroneopterin => 6-(Hydroxymethyl)-7,8-dihydropterin. 7,8-Dihydroneopterin <=> Glycolaldehyde + 6-(Hydroxymethyl)-7,8-dihydropterin (R03504, EC 4.1.2.25). Catalysed by 7,8-dihydroneopterin aldolase/epimerase/oxygenase: folB (ECO55CA74_18020).
Step 8: 6-(Hydroxymethyl)-7,8-dihydropterin => 6-Hydroxymethyl-7,8-dihydropterin diphosphate. ATP + 6-(Hydroxymethyl)-7,8-dihydropterin <=> AMP + 6-Hydroxymethyl-7,8-dihydropterin diphosphate (R03503, EC 2.7.6.3). Catalysed by 2-amino-4-hydroxy-6-hydroxymethyldihydropteridine diphosphokinase: ECO55CA74_00700.
Step 9: From the product of step 7: 6-(Hydroxymethyl)-7,8-dihydropterin => Dihydropteroate. 6-(Hydroxymethyl)-7,8-dihydropterin + 4-Aminobenzoate <=> Dihydropteroate + H2O (R03066, EC 2.5.1.15). Catalysed by dihydropteroate synthase: folP (ECO55CA74_18615); dihydropteroate synthase type 2: ECO55CA74_26384.
Step 10: From the product of step 8: 6-Hydroxymethyl-7,8-dihydropterin diphosphate => Dihydropteroate. 6-Hydroxymethyl-7,8-dihydropterin diphosphate + 4-Aminobenzoate <=> Diphosphate + Dihydropteroate (R03067, EC 2.5.1.15). Catalysed by dihydropteroate synthase: folP; dihydropteroate synthase type 2: ECO55CA74_26384.
Step 11: Dihydropteroate => Dihydrofolate. ATP + Dihydropteroate + L-Glutamate <=> ADP + Orthophosphate + Dihydrofolate (R02237, EC 6.3.2.12, 6.3.2.17). Catalysed by dihydrofolate synthase / folylpolyglutamate synthase: ECO55CA74_14135.
Step 12: Dihydrofolate <=> Tetrahydrofolate. Tetrahydrofolate + NAD+ <=> Dihydrofolate + NADH + H+ (R00936, EC 1.5.1.3). Catalysed by dihydrofolate reductase: folA (ECO55CA74_00240); dihydromonapterin reductase / dihydrofolate reductase: ECO55CA74_09820. Alternatively: Tetrahydrofolate + NADP+ <=> Dihydrofolate + NADPH + H+ (R00939, EC 1.5.1.3). Catalysed by dihydrofolate reductase: folA; dihydromonapterin reductase / dihydrofolate reductase: ECO55CA74_09820.

Reaction sequence 2:
Step 1: GTP => Formamidopyrimidine nucleoside triphosphate. Reaction R00428 (folE), as in step 1 of reaction sequence 1.
Step 2: Formamidopyrimidine nucleoside triphosphate => 2,5-Diaminopyrimidine nucleoside triphosphate. Reaction R05046 (folE), as in step 2 of reaction sequence 1.
Step 3: 2,5-Diaminopyrimidine nucleoside triphosphate => 2,5-Diamino-6-(5'-triphosphoryl-3',4'-trihydroxy-2'-oxopentyl)-amino-4-oxopyrimidine. Reaction R05048 (folE), as in step 3 of reaction sequence 1.
Step 4: 2,5-Diamino-6-(5'-triphosphoryl-3',4'-trihydroxy-2'-oxopentyl)-amino-4-oxopyrimidine => 7,8-Dihydroneopterin 3'-triphosphate. Reaction R04639 (folE), as in step 4 of reaction sequence 1.
Step 5: 7,8-Dihydroneopterin 3'-triphosphate => 6-Carboxy-5,6,7,8-tetrahydropterin. 7,8-Dihydroneopterin 3'-triphosphate + H2O <=> 6-Carboxy-5,6,7,8-tetrahydropterin + Acetaldehyde + Triphosphate (R09959, EC 4.1.2.50). Catalysed by 6-pyruvoyltetrahydropterin/6-carboxytetrahydropterin synthase: ECO55CA74_16260.
Step 6: 6-Carboxy-5,6,7,8-tetrahydropterin => 7-Carboxy-7-carbaguanine. 6-Carboxy-5,6,7,8-tetrahydropterin <=> 7-Carboxy-7-carbaguanine + Ammonia (R10002, EC 4.3.99.3). Catalysed by 7-carboxy-7-deazaguanine synthase: ECO55CA74_16325.
Step 7: 7-Carboxy-7-carbaguanine => 7-Cyano-7-carbaguanine. 2 ATP + Ammonia + 7-Carboxy-7-carbaguanine <=> 2 AMP + 2 Diphosphate + 7-Cyano-7-carbaguanine (R09978, EC 6.3.4.20). Catalysed by 7-cyano-7-deazaguanine synthase: ECO55CA74_02715.
Step 8: 7-Cyano-7-carbaguanine => 7-Aminomethyl-7-carbaguanine. 7-Aminomethyl-7-carbaguanine + 2 NADP+ <=> 7-Cyano-7-carbaguanine + 2 NADPH + 2 H+ (R07605, EC 1.7.1.13). Catalysed by 7-cyano-7-deazaguanine reductase: queF (ECO55CA74_16435).

Reaction sequence 3:
Step 1: GTP => (8S)-3',8-Cyclo-7,8-dihydroguanosine 5'-triphosphate. GTP + S-Adenosyl-L-methionine + Reduced acceptor <=> (8S)-3',8-Cyclo-7,8-dihydroguanosine 5'-triphosphate + 5'-Deoxyadenosine + L-Methionine + Acceptor (R09394, EC 4.1.99.22). Catalysed by GTP 3',8-cyclase: moaA (ECO55CA74_04895).
Step 2: (8S)-3',8-Cyclo-7,8-dihydroguanosine 5'-triphosphate => Precursor Z. (8S)-3',8-Cyclo-7,8-dihydroguanosine 5'-triphosphate + H2O <=> Precursor Z + Diphosphate (R11372, EC 4.6.1.17). Catalysed by cyclic pyranopterin monophosphate synthase: moaC (ECO55CA74_04905).
Step 3: Precursor Z => Molybdopterin. Precursor Z + 2 Thiocarboxy-[sulfur-carrier protein] <=> Molybdopterin + 2 Sulfur-carrier protein (R09395, EC 2.8.1.12). Catalysed by molybdopterin synthase catalytic subunit: moaE (ECO55CA74_04915).
Step 4: Molybdopterin => Adenylated molybdopterin. ATP + Molybdopterin <=> Diphosphate + Adenylated molybdopterin (R09726, EC 2.7.7.75). Catalysed by molybdopterin adenylyltransferase: ECO55CA74_04900; molybdopterin adenylyltransferase: mogA (ECO55CA74_00045).
Step 5: Adenylated molybdopterin => Molybdoenzyme molybdenum cofactor. Adenylated molybdopterin + Molybdate <=> Molybdoenzyme molybdenum cofactor + AMP + H2O (R09735, EC 2.10.1.1). Catalysed by molybdopterin molybdotransferase: ECO55CA74_05130.

Further reactions:
  GTP => 2,5-Diamino-6-(5-phospho-D-ribosylamino)pyrimidin-4(3H)-one. GTP + 4 H2O <=> Formate + 2,5-Diamino-6-(5-phospho-D-ribosylamino)pyrimidin-4(3H)-one + 2 Orthophosphate (R00425, EC 3.5.4.25). Catalysed by GTP cyclohydrolase II: ribA (ECO55CA74_07875).
  7,8-Dihydroneopterin 3'-triphosphate => 6-Pyruvoyltetrahydropterin. 7,8-Dihydroneopterin 3'-triphosphate <=> 6-Pyruvoyltetrahydropterin + Triphosphate (R04286, EC 4.2.3.12). Catalysed by 6-pyruvoyltetrahydropterin/6-carboxytetrahydropterin synthase: ECO55CA74_16260.
  7,8-Dihydroneopterin 3'-triphosphate <=> 7,8-Dihydromonapterin 3'-triphosphate (R11082, EC 5.1.99.7). Catalysed by D-erythro-7,8-dihydroneopterin triphosphate epimerase: folX (ECO55CA74_14075).
  7,8-Dihydroneopterin => 7,8-Dihydroxanthopterin. 7,8-Dihydroneopterin + Oxygen <=> 7,8-Dihydroxanthopterin + Formate + Glycolaldehyde (R11037, EC 1.13.11.81). Catalysed by 7,8-dihydroneopterin aldolase/epimerase/oxygenase: folB.
  7,8-Dihydroneopterin <=> 7,8-Dihydromonapterin (R11073, EC 5.1.99.8). Catalysed by 7,8-dihydroneopterin aldolase/epimerase/oxygenase: folB.
  7,8-Dihydromonapterin => 5,6,7,8-Tetrahydromonapterin. 5,6,7,8-Tetrahydromonapterin + NADP+ <=> 7,8-Dihydromonapterin + NADPH + H+ (R11019, EC 1.5.1.50). Catalysed by dihydromonapterin reductase / dihydrofolate reductase: ECO55CA74_09820.
  Dihydrofolate <=> Folate. Dihydrofolate + NAD+ <=> Folate + NADH + H+ (R02235, EC 1.5.1.3). Catalysed by dihydrofolate reductase: folA.
  Folate => Tetrahydrofolate. Tetrahydrofolate + 2 NAD+ <=> Folate + 2 NADH + 2 H+ (R00937, EC 1.5.1.3). Catalysed by dihydrofolate reductase: folA.
  Tetrahydrofolate <=> THF-L-glutamate. ATP + Tetrahydrofolate + L-Glutamate <=> ADP + Orthophosphate + THF-L-glutamate (R00942, EC 6.3.2.17). Catalysed by dihydrofolate synthase / folylpolyglutamate synthase: ECO55CA74_14135.
  Folate => Tetrahydrofolate. Tetrahydrofolate + 2 NADP+ <=> Folate + 2 NADPH + 2 H+ (R00940, EC 1.5.1.3). Catalysed by dihydrofolate reductase: folA.
  Dihydrofolate <=> Folate. Dihydrofolate + NADP+ <=> Folate + NADPH + H+ (R02236, EC 1.5.1.3). Catalysed by dihydrofolate reductase: folA.
  7,8-Dihydrobiopterin => Tetrahydrobiopterin. Tetrahydrobiopterin + NADP+ <=> 7,8-Dihydrobiopterin + NADPH + H+ (R11765, EC 1.5.1.3). Catalysed by dihydrofolate reductase: folA.
  Molybdoenzyme molybdenum cofactor => Guanylyl molybdenum cofactor. Molybdoenzyme molybdenum cofactor + GTP <=> Guanylyl molybdenum cofactor + Diphosphate (R11581, EC 2.7.7.77). Catalysed by molybdenum cofactor guanylyltransferase: mobA (ECO55CA74_22295).
  Molybdoenzyme molybdenum cofactor => Cytidylyl molybdenum cofactor. Molybdoenzyme molybdenum cofactor + CTP <=> Cytidylyl molybdenum cofactor + Diphosphate (R11582, EC 2.7.7.76). Catalysed by molybdenum cofactor cytidylyltransferase: ECO55CA74_16830.
  Chorismate => 4-Amino-4-deoxychorismate. Chorismate + L-Glutamine <=> 4-Amino-4-deoxychorismate + L-Glutamate (R01716, EC 2.6.1.85). Catalysed by para-aminobenzoate synthetase component II: ECO55CA74_19405; para-aminobenzoate synthetase component I: pabB (ECO55CA74_10870).
  4-Amino-4-deoxychorismate => 4-Aminobenzoate. 4-Amino-4-deoxychorismate <=> 4-Aminobenzoate + Pyruvate (R05553, EC 4.1.3.38). Catalysed by 4-amino-4-deoxychorismate lyase: ECO55CA74_06615.
  THF-polyglutamate <=> THF-polyglutamate. ATP + THF-polyglutamate(n) + L-Glutamate <=> ADP + Orthophosphate + THF-polyglutamate(n+1) (R04241, EC 6.3.2.17). Catalysed by dihydrofolate synthase / folylpolyglutamate synthase: ECO55CA74_14135.

Compounds on the reference map, across all species:
GTP; Tetrahydrofolate; 5-Phospho-alpha-D-ribose 1-diphosphate; 4-Hydroxybenzoate; Chorismate; Glycolaldehyde; Dihydrobiopterin; Tetrahydrobiopterin; Dihydrofolate; Folate; 4-Aminobenzoate; Sepiapterin; Dihydropteroate; 5,6,7,8-Tetrahydromethanopterin; 6-(Hydroxymethyl)-7,8-dihydropterin; 2,5-Diamino-6-(5-phospho-D-ribosylamino)pyrimidin-4(3H)-one; Pyrimidodiazepine; 7,8-Dihydrobiopterin; THF-polyglutamate; 6-Pyruvoyltetrahydropterin; 6-Lactoyl-5,6,7,8-tetrahydropterin; 6-Hydroxymethyl-7,8-dihydropterin diphosphate; 7,8-Dihydroneopterin; 7,8-Dihydroneopterin 3'-triphosphate; Formamidopyrimidine nucleoside triphosphate; 2,5-Diaminopyrimidine nucleoside triphosphate; Molybdopterin; Dihydroneopterin phosphate; Neopterin; 7,8-Dihydromethanopterin; 2,5-Diamino-6-(5'-triphosphoryl-3',4'-trihydroxy-2'-oxopentyl)-amino-4-oxopyrimidine; Biopterin; THF-L-glutamate; 4-Amino-4-deoxychorismate; 4a-Hydroxytetrahydrobiopterin; 7-Cyano-7-carbaguanine; 7-Aminomethyl-7-carbaguanine; Molybdoenzyme molybdenum cofactor; Precursor Z; Tetrahydrosarcinapterin; Adenylated molybdopterin; Guanylyl molybdenum cofactor; 6-Carboxy-5,6,7,8-tetrahydropterin; 7-Carboxy-7-carbaguanine; L-threo-Tetrahydrobiopterin; 4-(beta-D-Ribofuranosyl)aniline 5'-phosphate; N-[(7,8-Dihydropterin-6-yl)methyl]-4-(beta-D-ribofuranosyl)aniline 5'-phosphate; 7,8-Dihydroneopterin 2'-phosphate; 7,8-Dihydroneopterin 2',3'-cyclic phosphate; 5,6,7,8-Tetrahydromonapterin; 7,8-Dihydromonapterin; 7,8-Dihydroxanthopterin; 7,8-Dihydromonapterin 3'-triphosphate; 4-(beta-D-Ribofuranosyl)phenol 5'-phosphate; (8S)-3',8-Cyclo-7,8-dihydroguanosine 5'-triphosphate; Cytidylyl molybdenum cofactor; Thio-molybdenum cofactor; 6-(1'-Hydroxy-2'-oxopropyl)-tetrahydropterin

Name of this pathway: Folate biosynthesis - Escherichia coli O55:H7 RM12579 (EPEC)
KEGG pathway elr00790
Class: Metabolism > Metabolism of cofactors and vitamins

Modules complete in this genome:
  Tetrahydrofolate biosynthesis, GTP => THF (M00126)
  Molybdenum cofactor biosynthesis, GTP => molybdenum cofactor (M00880)
  PreQ1 biosynthesis, GTP => 7-Aminomethyl-7-deazaguanine (M00988)

Related pathways:
  Purine metabolism; Benzoate degradation; Phenylalanine, tyrosine and tryptophan biosynthesis; One carbon pool by folate; Methane metabolism
